SRR9206371.asm1 (Gibbons-Lab/2021_microbiome_course_data): Selenoamino acid metabolism
Organism: an organism or community that the file does not name
4 reactions and 3 genes.
The model file names no subsystems; reactions are grouped by the subsystem or pathway that their identifiers have in BiGG, VMH, KEGG or MetaCyc, so a group may be only a fragment of its pathway.

reaction | equation | compartment | EC | gene rule | PMID
SEAHCYSHYD: Se-Adenosylselenohomocysteine hydrolase | H2O + Se-Adenosylselenohomocysteine -> Adenosine + Selenohomocysteine | cytosol | 3.3.1.1 | k141_71_9 | -
SEAHCYSHYD_1: Se-Adenosylselenohomocysteine hydrolase | H2O + Se-Adenosylselenohomocysteine <-> Adenosine + Selenohomocysteine | cytosol | 3.3.1.1 | k141_71_9 | -
ACSERL: O3-Acetyl-L-serine acetate-lyase (adding hydrogen sulfide), cytosol | O-Acetyl-L-serine + Selenide -> Acetate + Selenocysteine | cytosol | 2.5.1.47 | k141_26_100 | -
SELCYSLY3: Selenocysteine lyase (nadph) | NADPH + Selenocysteine -> L-Alanine + NADP+ + Selenide | cytosol | - | k141_20_8 | -

Genes: k141_26_100, k141_71_9, k141_20_8